Lipopolysaccharide biosynthesis in Bacillus thuringiensis IBL 4222
Subsystem of AGORA2 Bacillus thuringiensis IBL 4222, a genome-scale metabolic model of Bacillus thuringiensis IBL 4222, version 2.01. It holds 3 reactions and 4 genes.

reaction | equation | compartment | EC | gene rule | PMID
GMHEPPA: D-glycero-D-manno-heptose 1,7-bisphosphate phosphatase | D-Glycero-D-manno-heptose 1,7-bisphosphate + H2O → D-Glycero-D-manno-heptose 1-phosphate + phosphate | cytosol | 3.1.3.82, 3.1.3.83 | BTHUR0014_RS10590 | -
KDOCT2: 3-deoxy-manno-octulosonate cytidylyltransferase | CTP + 3-Deoxy-D-manno-2-octulosonate → CMP-3-deoxy-D-manno-octulosonate + Diphosphate | cytosol | 2.7.7.38 | BTHUR0014_RS15870 | -
TDPDRRr: dTDP-4-dehydrorhamnose reductase, reversible | dTDP-4-dehydro-6-deoxy-L-mannose(2-) + H+ + NADPH ⇌ dTDP-L-rhamnose + NADP+ | cytosol | 1.1.1.133 | BTHUR0014_RS05715 or BTHUR0014_RS30375 | -

Genes: BTHUR0014_RS10590, BTHUR0014_RS15870, BTHUR0014_RS05715, BTHUR0014_RS30375